Nicotinate and nicotinamide metabolism in Corynebacterium argentoratense DSM 44202
Subsystem of 1348662.3 (emmamglass/PATHGENN), a genome-scale metabolic model of Corynebacterium argentoratense DSM 44202. It holds 13 reactions and 13 genes.
The model file names no subsystems; reactions are grouped by the subsystem or pathway that their identifiers have in BiGG, VMH, KEGG or MetaCyc, so a group may be only a fragment of its pathway.
Gene identifiers with a prefix, such as caz:CARG_01980, appear to be sequence matches in KEGG and can belong to other species.

- H2O + NAD -> AMP + 2 H+ + Nicotinamide ribonucleotide in the cytosol. NAD diphosphatase (EC 3.6.1.22, 3.6.1.9), encoded by mpa:MAP_3299c or caz:CARG_01980.
- Nicotinamide ribonucleotide + ATP <-> NAD + PPi in the cytosol. Atp:Nicotinamide-Nucleotide Adenylyltransferase, Nucleus (EC 2.7.7.1, 2.7.7.18), encoded by caz:CARG_07445 or mul:MUL_3692.
- H2O + Nicotinamide ribonucleotide <-> Phosphate + N-Ribosylnicotinamide in the cytosol. Nicotinamide ribonucleotide phosphohydrolase (EC 3.1.3.5), encoded by fpla:A4U99_16375 or bana:BARAN1_0251.
- N-Ribosylnicotinamide + Phosphate <-> H+ + Nicotinamide + Ribose 1-phosphate in the cytosol. N-Ribosylnicotinamide:orthophosphate ribosyltransferase (EC 2.4.2.1), encoded by caz:CARG_07780.
- Nicotinamide + H2O <-> NH3 + Niacin in the cytosol. Nicotinamidase (EC 3.5.1.19, 3.5.1.4), encoded by caz:CARG_08560.
- PPi + Nicotinate ribonucleotide <-> PRPP + Niacin in the cytosol. Nicotinate Phosphoribosyltransferase (EC 2.4.2.11), encoded by aaxa:NCTC10138_01451 or caz:CARG_01535.
- Nicotinate D-ribonucleoside + Phosphate <-> H+ + Niacin + Ribose 1-phosphate in the cytosol. Nicotinate D-ribonucleoside:orthophosphate ribosyltransferase (EC 2.4.2.1), encoded by caz:CARG_07780.
- H2O + N-Ribosylnicotinamide -> H+ + Nicotinamide + beta-D-Ribofuranose in the cytosol. N-ribosylnicotinamide ribohydrolase (EC 3.2.2.-, 3.2.2.1), encoded by caz:CARG_07280.
- ATP + NAD <-> NADP + ADP + H+ in the cytosol. Rxnbwi-19.X (EC 2.7.1.23), encoded by caz:CARG_04470.
- ATP + Nicotinate ribonucleotide -> Deamido-NAD + PPi in the cytosol. Atp:Nicotinamide-Nucleotide Adenylyltransferase, Nucleus (EC 2.7.7.1, 2.7.7.18), encoded by caz:CARG_07445 or mul:MUL_3692.
- ATP + NH3 + Deamido-NAD -> NAD + PPi + AMP + 2 H+ in the cytosol. Nad(+) Synthetase (EC 6.3.1.5, 6.3.5.1), encoded by caz:CARG_08220.
- H2O + Deamido-NAD <-> AMP + 2 H+ + Nicotinate ribonucleotide in the cytosol. Deamino-NAD+ nucleotidohydrolase (EC 3.6.1.22, 3.6.1.9), encoded by mpa:MAP_3299c or caz:CARG_01980.
- H2O + Nicotinate ribonucleotide -> Phosphate + Nicotinate D-ribonucleoside in the cytosol. Nicotinate D-ribonucleotide phosphohydrolase (EC 3.1.3.5), encoded by fpla:A4U99_16375 or bana:BARAN1_0251.

Genes: aaxa:NCTC10138_01451, caz:CARG_01535, caz:CARG_08560, caz:CARG_07780, caz:CARG_07445, mul:MUL_3692, caz:CARG_08220, mpa:MAP_3299c, caz:CARG_01980, caz:CARG_07280, fpla:A4U99_16375, bana:BARAN1_0251, caz:CARG_04470